Glutathione metabolism in Shigella flexneri 2a str 2457T
Subsystem of AGORA2 Shigella flexneri 2a str 2457T, a genome-scale metabolic model of Shigella flexneri 2a str 2457T, version 2.01. It holds 8 reactions and 12 genes.

reaction | equation | compartment | EC | gene rule | PMID
(5-Glutamyl)-peptide:amino-acid 5-glutamyltransferase | L-3-Cyanoalanine + L-glutamate + H+ ⇌ gamma-Glutamyl-beta-cyanoalanine + H2O | cytosol | 2.3.2.2 | S_RS22440 | -
(5-Glutamyl)-peptide:amino-acid 5-glutamyltransferase | L-3-Cyanoalanine + L-glutamate + 2 H+ → gamma-Glutamyl-3-aminopropiononitrile + CO2 + H2O | cytosol | 2.3.2.2 | S_RS22440 | -
Alanyl Aminopeptidase (Cys-Gly) | L-cysteinylglycine + H2O → L-cysteine + Glycine | cytosol | 3.4.11.1, 3.4.11.2, 3.4.11.23, 3.4.13.-, 3.4.13.18 | S_RS00835 or S_RS23455 or S_RS05180 or S_RS01575 or S_RS04280 or S_RS14380 or (S_RS23205 or S_RS04280) | -
Gamma-Glutamylcysteine Synthetase | ATP + L-cysteine + L-glutamate → ADP + gamma-L-Glutamyl-L-cysteine + H+ + phosphate | cytosol | 6.3.2.2 | S_RS15160 | -
Glutathione Synthetase | ATP + gamma-L-Glutamyl-L-cysteine + Glycine → ADP + Reduced glutathione + H+ + phosphate | cytosol | 6.3.2.3 | S_RS16375 | -
Glutathione Peroxidase | 2 Reduced glutathione + Hydrogen peroxide → Oxidized glutathione + 2 H2O | cytosol | 1.11.1.9 | S_RS08620 | -
glutathione disulfide reductase | 2 Reduced glutathione + NADP+ ⇌ Oxidized glutathione + H+ + NADPH | cytosol | 1.8.1.7 | S_RS22095 | -
Gamma-glutamyltransferase | L-cysteinylglycine + L-glutamate → Reduced glutathione + H2O | cytosol | 2.3.2.2 | S_RS22440 | -